D-Alanine metabolism in Chlamydia trachomatis F/SotonF3
Subsystem of Path2Models BMID000000142571, a genome-scale metabolic model of Chlamydia trachomatis F/SotonF3. It holds 1 reaction and 1 gene.
The model assigns no subsystems; reactions are grouped by the KEGG pathway of their KEGG reaction, so a group may be only a fragment of its pathway. Arrows are two-way because the pipeline did not curate directions.

reaction | equation | compartment | EC | gene rule | PMID
D-alanine:D-alanine ligase (ADP-forming) | H(+) + D-alanyl-D-alanine + ADP + phosphate <-> 2 D-alanine zwitterion + ATP | intracellular | 6.3.2.4 | MetaCyc_GJU4_811_MONOMER | -